AGORA2 uncultured Blautia sp ERR1022472: Fructose and mannose metabolism
Organism: uncultured Blautia sp ERR1022472
7 reactions and 9 genes.

reaction | equation | compartment | EC | gene rule | PMID
D-Fructose 1-Phosphate D-Glyceraldehyde-3-Phosphate-Lyase | D-Fructose 1-phosphate <=> Dihydroxyacetone phosphate + D-Glyceraldehyde | cytosol | 4.1.2.13 | uncultured_Blautia_sp_ERR1022472.RAST.CDS.239 | -
Rhamnulose-1-phosphate aldolase | L-Rhamnulose 1-phosphate <=> Dihydroxyacetone phosphate + (S)-lactaldehyde | cytosol | 4.1.2.19 | uncultured_Blautia_sp_ERR1022472.RAST.CDS.1419 | -
L-fucose isomerase | L-fucose <=> L-fuculose | cytosol | 5.3.1.25 | uncultured_Blautia_sp_ERR1022472.RAST.CDS.3062 | -
Hexokinase (D-Fructose:ATP) | ATP + D-Fructose => ADP + D-Fructose 6-phosphate + H+ | cytosol | 2.7.1.1, 2.7.1.4 | uncultured_Blautia_sp_ERR1022472.RAST.CDS.142 or uncultured_Blautia_sp_ERR1022472.RAST.CDS.1162 or uncultured_Blautia_sp_ERR1022472.RAST.CDS.971 | -
Alpha-galactosidase (EC 3.2.1.22) | H2O + mannotriose (beta-1,4) <=> D-Galactose + Melibiose | cytosol | 3.2.1.22 | uncultured_Blautia_sp_ERR1022472.RAST.CDS.2122 | -
Phosphomannomutase | D-Mannose 1-phosphate <=> D-Mannose 6-phosphate | cytosol | 5.4.2.8 | uncultured_Blautia_sp_ERR1022472.RAST.CDS.2135 | -
rhamnulokinase | ATP + L-Rhamnulose => ADP + H+ + L-Rhamnulose 1-phosphate | cytosol | 2.7.1.5 | uncultured_Blautia_sp_ERR1022472.RAST.CDS.1136 | -

Genes: uncultured_Blautia_sp_ERR1022472.RAST.CDS.239, uncultured_Blautia_sp_ERR1022472.RAST.CDS.3062, uncultured_Blautia_sp_ERR1022472.RAST.CDS.142, uncultured_Blautia_sp_ERR1022472.RAST.CDS.1162, uncultured_Blautia_sp_ERR1022472.RAST.CDS.971, uncultured_Blautia_sp_ERR1022472.RAST.CDS.2122, uncultured_Blautia_sp_ERR1022472.RAST.CDS.2135, uncultured_Blautia_sp_ERR1022472.RAST.CDS.1136, uncultured_Blautia_sp_ERR1022472.RAST.CDS.1419